Glycolysis / Gluconeogenesis in Hoylesella saccharolytica F0055
Subsystem of 1127699.140 (emmamglass/ProbioticsAndWomensHealth), a genome-scale metabolic model of Hoylesella saccharolytica F0055. It holds 20 reactions and 31 genes.
The model file names no subsystems; reactions are grouped by the subsystem or pathway that their identifiers have in BiGG, VMH, KEGG or MetaCyc, so a group may be only a fragment of its pathway.
The model names genes by KEGG entries, such as pro:HMPREF0669_01072. These are probably homologs, not this organism's own genes.

reaction | equation | compartment | EC | gene rule | PMID
rxn35234_c: 2-Phospho-D-glycerate 2,3-phosphomutase | 3-Phosphoglycerate ⇌ 2-Phospho-D-glycerate | cytosol | 5.4.2.1, 5.4.2.11, 5.4.2.12 | pro:HMPREF0669_01072 or pdt:Prede_2298 or rey:O5Y_10825 | -
rxn37953_c: 14-3-2-protein | 2-Phospho-D-glycerate ⇌ H2O + Phosphoenolpyruvate | cytosol | 4.2.1.11 | pdt:Prede_0704 | -
rxn35519_c: ATP:oxaloacetate carboxy-lyase (transphosphorylating) | ATP + Oxaloacetate ⇌ ADP + CO2 + Phosphoenolpyruvate | cytosol | 4.1.1.49 | pro:HMPREF0669_00767 | -
rxn35242_c: ATP:pyruvate 2-O-phosphotransferase | ADP + Phosphoenolpyruvate + H+ ⇌ ATP + Pyruvate | cytosol | 2.7.1.40 | peo:AS203_08800 | -
rxn31361_c: pyruvate dehydrogenase E1 component alpha subunit | Pyruvate + TPP + H+ → CO2 + 2-Hydroxyethyl-ThPP | cytosol | 1.2.4.1, 2.2.1.6, 4.1.1.1 | poc:NCTC13071_00847 or pdt:Prede_0815 | -
rxn35453_c: pyruvate synthase | 2 Oxidizedferredoxin + CoA + Pyruvate ⇌ 2 Reducedferredoxin + CO2 + Acetyl-CoA + H+ | cytosol | 1.2.7.-, 1.2.7.1 | peo:AS203_04280 or pfus:ADJ77_03665 or peo:AS203_00300 or peo:AS203_00305 or pfus:ADJ77_03660 | -
rxn38257_c: 3-PGK | ATP + 3-Phosphoglycerate ⇌ 1,3-Bisphospho-D-glycerate + ADP | cytosol | 2.7.2.3 | peo:AS203_08660 | -
rxn38113_c: 3-phosphoglyceraldehyde dehydrogenase | NAD + Phosphate + Glyceraldehyde3-phosphate ⇌ NADH + H+ + 1,3-Bisphospho-D-glycerate | cytosol | 1.2.1.12, 1.2.1.59 | pro:HMPREF0669_00383 | -
rxn15095_c: Alpha-D-Glucose-1-Phosphate Phosphohydrolase | H2O + Glucose-1-phosphate → Phosphate + ALPHA-D-GLUCOSE | cytosol | 3.1.3.10 | pro:HMPREF0669_00989 | -
rxn38359_c: ATP:alpha-D-glucose 6-phosphotransferase | ATP + ALPHA-D-GLUCOSE ⇌ 6-O-phosphonato-alpha-D-glucopyranose + ADP + H+ | cytosol | 2.7.1.1, 2.7.1.2 | poc:NCTC13071_01920 or bcy:Bcer98_2991 or bcae:A4V03_19015 | -
rxn38399_c: RXN-6182 | 6-O-phosphonato-alpha-D-glucopyranose ⇌ 6-O-phosphonato-beta-D-fructofuranose | cytosol | 5.3.1.9 | poc:NCTC13071_00339 | -
rxn38004_c: 6-phosphofructokinase | ATP + 6-O-phosphonato-beta-D-fructofuranose ⇌ 1,6-di-O-phosphonato-beta-D-fructofuranose + ADP + H+ | cytosol | 2.7.1.11 | peo:AS203_05040 | -
rxn38097_c: 1,6-Diphosphofructose aldolase | 1,6-di-O-phosphonato-beta-D-fructofuranose ⇌ Glycerone-phosphate + Glyceraldehyde3-phosphate | cytosol | 4.1.2.13 | bdo:EL88_02840 or pro:HMPREF0669_01092 | -
rxn33035_c: Triosephosphate Isomerase | Glyceraldehyde3-phosphate ⇌ Glycerone-phosphate | cytosol | 5.3.1.1 | peo:AS203_08950 | -
rxn34185_c: Aldose 1-epimerase | D-Glucose ⇌ beta-D-Glucose | cytosol | 5.1.3.3 | bzg:C4H11_02810 or peo:AS203_09170 or pdn:HMPREF9137_1999 | -
rxn33404_c: Glucokinase | ATP + beta-D-Glucose ⇌ ADP + H+ + beta-D-Glucose 6-phosphate | cytosol | 2.7.1.1, 2.7.1.2 | poc:NCTC13071_01920 or bcy:Bcer98_2991 or bcae:A4V03_19015 | -
rxn34220_c: Glucose-6-Phosphate Isomerase | D-glucose-6-phosphate ⇌ beta-D-Glucose 6-phosphate | cytosol | 5.1.3.15, 5.3.1.9 | poc:NCTC13071_00339 | -
rxn33486_c: Glucose-6-Phosphate Isomerase | beta-D-Glucose 6-phosphate ⇌ D-fructose-6-phosphate | cytosol | 5.3.1.9 | poc:NCTC13071_00339 | -
rxn30338_c: Acetyl-Coa Synthetase | ATP + CoA + Acetate → PPi + AMP + Acetyl-CoA + H+ | cytosol | 6.2.1.1 | rch:RUM_09930 or pro:HMPREF0669_00675 | -
rxn33867_c: Phosphoglucomutase | Glucose-1-phosphate ⇌ D-glucose-6-phosphate | cytosol | 5.4.2.2, 5.4.2.5 | peo:AS203_07845 or salx:SALLE_v1c03860 | -